Galactose metabolism in Escherichia coli (strain 'clone D i14')
Subsystem of Path2Models BMID000000142665, a genome-scale metabolic model of Escherichia coli (strain 'clone D i14'). It holds 33 reactions and 41 genes.
The model assigns no subsystems; reactions are grouped by the KEGG pathway of their KEGG reaction, so a group may be only a fragment of its pathway. Arrows are two-way because the pipeline did not curate directions.

1. alpha-D-Glucose 1-phosphate 1,6-phosphomutase, EC 5.4.2.10, 5.4.2.2, 5.4.2.5, 5.4.2.6, 5.4.2.8
   alpha-D-glucose 6-phosphate(2-) <-> alpha-D-glucose 1-phosphate(2-)  (intracellular)
   Genes: i14_0744
   KEGG R00959

2. UTP:alpha-D-glucose-1-phosphate uridylyltransferase, EC 2.7.7.9
   H(+) + diphosphate(3-) + UDP-D-glucose(2-) <-> H(+) + UTP (3-) + alpha-D-glucose 1-phosphate(2-)  (intracellular)
   Genes: i14_1531 or i14_2366
   KEGG R00289

3. UDP-glucose:alpha-D-galactose-1-phosphate uridylyltransferase, EC 2.7.7.12
   alpha-D-galactose 1-phosphate(2-) + UDP-D-glucose(2-) <-> alpha-D-glucose 1-phosphate(2-) + UDP-alpha-D-galactose  (intracellular)
   Genes: i14_0801
   KEGG R00955

4. UDP-glucose 4-epimerase, EC 5.1.3.2
   UDP-D-glucose(2-) <-> UDP-alpha-D-galactose  (intracellular)
   Genes: i14_0802 or i14_2360
   KEGG R00291

5. UTP:alpha-D-galactose-1-phosphate uridylyltransferase, EC 2.7.7.10
   H(+) + diphosphate(3-) + UDP-alpha-D-galactose <-> H(+) + UTP (3-) + alpha-D-galactose 1-phosphate(2-)  (intracellular)
   Genes: i14_0801
   KEGG R00502

6. ATP:D-galactose 1-phosphotransferase, EC 2.7.1.6
   H(+) + alpha-D-galactose 1-phosphate(2-) + ADP <-> ATP + D-galactopyranose  (intracellular)
   Genes: i14_0800
   KEGG R01092

7. R03634, EC 3.2.1.22
   raffinose + D-galactopyranose <-> stachyose + H2O  (intracellular)
   Genes: i14_4709
   KEGG R03634, R06152

8. R05549, EC 3.2.1.22
   melibiose + D-galactopyranose <-> manninotriose + H2O  (intracellular)
   Genes: i14_4709
   KEGG R05549, R06096

9. Raffinose galactohydrolase, EC 3.2.1.22
   H2O + raffinose <-> sucrose + D-galactopyranose  (intracellular)
   Genes: i14_4709
   KEGG R01103, R06070

10. Galactosylglycerol galactohydrolase, EC 3.2.1.22
   H2O + 3-beta-D-galactosyl-sn-glycerol <-> alditol + D-galactopyranose  (intracellular)
   Genes: i14_4709
   KEGG R01104

11. Epimelibiose galactohydrolase, EC 3.2.1.22
   H2O + Epimelibiose <-> D-mannopyranose + D-galactopyranose  (intracellular)
   Genes: i14_4709
   KEGG R01329, R06142

12. Melibiitol galactohydrolase, EC 3.2.1.22
   H2O + 1-O-β-D-glucopyranosyl-D-mannitol <-> D-glucitol + D-galactopyranose  (intracellular)
   Genes: i14_4709
   KEGG R02926

13. 3-O-alpha-D-Galactosyl-1D-myo-inositol galactohydrolase, EC 3.2.1.22
   H2O + alpha-D-galactosyl-(1->3)-1D-myo-inositol <-> myo-inositol + D-galactopyranose  (intracellular)
   Genes: i14_4709
   KEGG R01194, R06093

14. Lactose galactohydrolase, EC 3.2.1.108, 3.2.1.23
   H2O + lactose <-> D-galactopyranose + alpha-D-glucose  (intracellular)
   Genes: i14_0443 or i14_3524 or i14_3525
   KEGG R01678, R06098

15. ATP:alpha-D-glucose 6-phosphotransferase, EC 2.7.1.1, 2.7.1.2
   H(+) + alpha-D-glucose 6-phosphate(2-) + ADP <-> ATP + alpha-D-glucose  (intracellular)
   Genes: i14_2724
   KEGG R01786

16. alpha-D-Glucose 6-phosphate phosphohydrolase, EC 3.1.3.9
   H2O + alpha-D-glucose 6-phosphate(2-) <-> phosphate + alpha-D-glucose  (intracellular)
   Genes: i14_2724
   KEGG R01788

17. Galactan galactohydrolase, EC 3.2.1.23
   H2O + galactan <-> galactan + D-galactopyranose  (intracellular)
   Genes: i14_0443
   KEGG R01105, R06202

18. melibiose galactohydrolase, EC 3.2.1.20, 3.2.1.22
   melibiose + H2O <-> D-glucopyranose + D-galactopyranose  (intracellular)
   Genes: i14_4709
   KEGG R01101, R06091

19. sucrose glucohydrolase, EC 3.2.1.10, 3.2.1.20, 3.2.1.26, 3.2.1.48
   sucrose + H2O <-> beta-D-fructofuranose + D-glucopyranose  (intracellular)
   Genes: i14_0495
   KEGG R00801, R06087

20. UTP:D-Tagatose 6-phosphate 1-phosphotransferase, EC 2.7.1.11
   2 H(+) + D-tagatose 1,6-bisphosphate + UDP <-> UTP (3-) + D-tagatofuranose 6-phosphate(2-)  (intracellular)
   Genes: i14_1943 or i14_4461
   KEGG R03238

21. Galactitol-1-phosphate:NAD oxidoreductase, EC 1.1.1.-, 1.1.1.251
   H(+) + NADH(2-) + D-tagatofuranose 6-phosphate(2-) <-> galactitol 1-phosphate + NAD(+)  (intracellular)
   Genes: i14_2417
   KEGG R05571

22. Protein-N(pai)-phosphohistidine:sugar N(pai)-phosphotransferase, EC 2.7.1.69
   2 H(+) + galactitol 1-phosphate + Protein histidine <-> galactitol + Protein N(pi)-phospho-L-histidine  (intracellular)
   Genes: i14_2418 or i14_2419 or i14_2420 or i14_3947 or i14_3948 or i14_3949
   KEGG R05570

23. Protein-N(pai)-phosphohistidine:N-Acetyl-D-galactosamine N(pai)-phosphotransferase, EC 2.7.1.69
   2 H(+) + Protein histidine + N-acetyl-D-galactosamine 6-phosphate <-> N-acetyl-D-galactosamine + Protein N(pi)-phospho-L-histidine  (intracellular)
   Genes: i14_3578 or i14_3579 or i14_3580 or i14_3581
   KEGG R08366

24. Protein-N(pai)-phosphohistidine:D-Galactosamine N(pai)-phosphotransferase, EC 2.7.1.69
   2 H(+) + D-galactosamine 6-phosphate + Protein histidine <-> Protein N(pi)-phospho-L-histidine + D-Chondrosamine  (intracellular)
   Genes: i14_3581 or i14_3585 or i14_3586 or i14_3587
   KEGG R08367

25. ATP:D-tagatose-6-phosphate 1-phosphotransferase, EC 2.7.1.11, 2.7.1.144, 2.7.1.145, 2.7.1.56
   H(+) + D-tagatose 1,6-bisphosphate + ADP <-> ATP + D-tagatofuranose 6-phosphate(2-)  (intracellular)
   Genes: i14_1943 or i14_4461
   KEGG R03236

26. CTP:D-Tagatose 6-phosphate 1-phosphotransferase, EC 2.7.1.11
   2 H(+) + D-tagatose 1,6-bisphosphate + CDP <-> CTP(3-) + D-tagatofuranose 6-phosphate(2-)  (intracellular)
   Genes: i14_1943 or i14_4461
   KEGG R03237

27. ITP:D-Tagatose 6-phosphate 1-phosphotransferase, EC 2.7.1.11
   2 H(+) + D-tagatose 1,6-bisphosphate + IDP <-> ITP(3-) + D-tagatofuranose 6-phosphate(2-)  (intracellular)
   Genes: i14_1943 or i14_4461
   KEGG R03239

28. R08365, EC 3.5.99.-, 5.3.1.-
   H(+) + H2O + D-galactosamine 6-phosphate <-> H(+) + NH4(+) + D-tagatofuranose 6-phosphate(2-)  (intracellular)
   Genes: i14_3588
   KEGG R08365

29. D-tagatose 1,6-bisphosphate D-glyceraldehyde-3-phosphate-lyase (glycerone-phosphate-forming), EC 4.1.2.40
   D-tagatose 1,6-bisphosphate <-> D-glyceraldehyde 3-phosphate + glycerone phosphate  (intracellular)
   Genes: i14_2421 or i14_2422 or i14_3577 or i14_3584 or i14_3700
   KEGG R01069

30. 2-dehydro-3-deoxy-D-galactonate-6-phosphate D-glyceraldehyde-3-phosphate-lyase (pyruvate-forming), EC 4.1.2.21
   pyruvate + D-glyceraldehyde 3-phosphate <-> 6-phosphonato-2-dehydro-3-deoxy-D-galactate(3-)  (intracellular)
   Genes: i14_4207 or i14_4371
   KEGG R01064

31. ATP:2-dehydro-3-deoxy-galactonokinase, EC 2.7.1.58
   H(+) + ADP + 6-phosphonato-2-dehydro-3-deoxy-D-galactate(3-) <-> 2-dehydro-3-deoxy-D-galactonate + ATP  (intracellular)
   Genes: i14_4208 or i14_4373
   KEGG R03387

32. D-Galactonate hydro-lyase, EC 4.2.1.6
   D-galactonate <-> 2-dehydro-3-deoxy-D-galactonate + H2O  (intracellular)
   Genes: i14_4206
   KEGG R03033

33. N-acetyl-D-galactosamine 6-phosphate amidohydrolase, EC 3.5.1.25
   H2O + N-acetyl-D-galactosamine 6-phosphate <-> acetate + D-galactosamine 6-phosphate  (intracellular)
   Genes: i14_3582
   KEGG R05168